# Teichoic acid biosynthesis - Saccharolobus solfataricus 98/2
KEGG pathway sol00552
Organism: Saccharolobus solfataricus 98/2 (Prokaryotes > Archaea > Thermoproteota > Saccharolobus)
Derived from the reference map by orthology, which does not show that the pathway is active here.
Class: Metabolism > Glycan biosynthesis and metabolism

Teichoic acids (TAs) are a class of cell surface glycopolymers found in the cell wall of Gram-positive bacteria. They are anionic polymers consisting of glycerol phosphate (GroP) or ribitol phosphate (RboP) repeat units linked by phosphodiester bonds. There are two types of teichoic acids: wall teichoic acid (WTA), which is attached to peptidoglycan by a disaccharide linkage unit, and lipoteichoic acid (LTA), which is attached to the plasma membrane by the Glc-DAG anchor. The repat units of both WTA and LTA may further be modified by glycosyl residues and/or D-alanine esters, generating structural variations.

Reactions:
di-trans,poly-cis-Undecaprenyl diphosphate => di-trans,poly-cis-Undecaprenyl phosphate. di-trans,poly-cis-Undecaprenyl diphosphate + H2O <=> di-trans,poly-cis-Undecaprenyl phosphate + Orthophosphate (R05627, EC 3.6.1.27). Catalysed by undecaprenyl-diphosphatase: Ssol_2625.
